One subsystem of AGORA2 Paenibacillus sp GM2, a genome-scale metabolic model of Paenibacillus sp GM2, version 2.01: 16 reactions and 23 genes.
Reactions are grouped by the subsystem they have in other AGORA2 strains.

1. D-Fructose 1-Phosphate D-Glyceraldehyde-3-Phosphate-Lyase, EC 4.1.2.13
   D-Fructose 1-phosphate <=> Dihydroxyacetone phosphate + D-Glyceraldehyde  (cytoplasm)
   Genes: BN1360_RS01155

2. L-fuculose 1-phosphate aldolase, EC 4.1.2.17
   L-Fuculose 1-phosphate <=> Dihydroxyacetone phosphate + (S)-lactaldehyde  (cytoplasm)
   Genes: BN1360_RS23085

3. Rhamnulose-1-phosphate aldolase, EC 4.1.2.19
   L-Rhamnulose 1-phosphate <=> Dihydroxyacetone phosphate + (S)-lactaldehyde  (cytoplasm)
   Genes: BN1360_RS09340

4. L-fucose isomerase, EC 5.3.1.25
   L-fucose <=> L-fuculose  (cytoplasm)
   Genes: BN1360_RS23090

5. mannitol-1-phosphate 5-dehydrogenase, EC 1.1.1.17
   D-Mannitol 1-phosphate + Nicotinamide adenine dinucleotide <=> D-Fructose 6-phosphate + proton + Nicotinamide adenine dinucleotide - reduced  (cytoplasm)
   Genes: BN1360_RS18690

6. Mannose-6-Phosphate Isomerase, EC 5.3.1.8
   D-Mannose 6-phosphate <=> D-Fructose 6-phosphate  (cytoplasm)
   Genes: BN1360_RS21725

7. mannose-1-phosphate guanylyltransferase, EC 2.7.7.13
   GTP + proton + D-Mannose 1-phosphate => GDP-alpha-D-mannose(2-) + Diphosphate  (cytoplasm)
   Genes: BN1360_RS06210

8. GDP-D-Mannose Dehydratase, EC 4.2.1.47
   GDP-alpha-D-mannose(2-) => GDP-4-dehydro-6-deoxy-alpha-D-mannose(2-) + Water  (cytoplasm)
   Genes: BN1360_RS06215 or BN1360_RS06220

9. Mannose-1-Phosphate Guanylyltransferase (GDP), EC 2.7.7.22
   GDP + proton + D-Mannose 1-phosphate => GDP-alpha-D-mannose(2-) + hydrogenphosphate  (cytoplasm)
   Genes: BN1360_RS06210

10. Alpha-galactosidase (EC 3.2.1.22)
   Water + mannotriose (beta-1,4) <=> D-Galactose + Melibiose  (cytoplasm)
   Genes: BN1360_RS21370 or BN1360_RS07460 or BN1360_RS10075 or BN1360_RS03190 or BN1360_RS14690 or BN1360_RS16185 or BN1360_RS03165

11. Phosphomannomutase, EC 5.4.2.8
   D-Mannose 1-phosphate <=> D-Mannose 6-phosphate  (cytoplasm)
   Genes: BN1360_RS05685

12. L-rhamnose isomerase, EC 5.3.1.14
   L-Rhamnose <=> L-Rhamnulose  (cytoplasm)
   Genes: BN1360_RS07695

13. rhamnulokinase, EC 2.7.1.5
   ATP + L-Rhamnulose => ADP + proton + L-Rhamnulose 1-phosphate  (cytoplasm)
   Genes: BN1360_RS23080

14. D-Sorbitol Dehydrogenase (D-Fructose Producing), EC 1.1.1.14, 1.1.1.15
   Nicotinamide adenine dinucleotide + D-glucitol => D-Fructose + proton + Nicotinamide adenine dinucleotide - reduced  (cytoplasm)
   Genes: BN1360_RS02010 or BN1360_RS25245

15. Hexokinase (D-Fructose:ATP), EC 2.7.1.1, 2.7.1.4
   ATP + D-Fructose => ADP + D-Fructose 6-phosphate + proton  (cytoplasm)
   Genes: BN1360_RS14475

16. xylose isomerase, EC 5.3.1.5
   D-glucose <=> D-Fructose  (cytoplasm)
   Genes: BN1360_RS08310

Subsystem: Fructose and mannose metabolism